A KEGG organism pathway
Organism: Sphingomonas sp. J315 (Prokaryotes > Bacteria > Alphaproteobacteria > Sphingomonas)
Derived from the reference map by orthology, which does not show that the pathway is active here.
Only part of this genome's gene assignments is listed here.

## Reaction sequence 1 (genes listed for only part of it)
1) IMP => N6-(1,2-Dicarboxyethyl)-AMP. Reaction R01135.
2) N6-(1,2-Dicarboxyethyl)-AMP => AMP. N6-(1,2-Dicarboxyethyl)-AMP <=> Fumarate + AMP (R01083, EC 4.3.2.2). Catalysed by adenylosuccinate lyase: purB (LRS08_03490).
3) AMP <=> ADP. Reaction R00127 or R00333.
4) ADP <=> ATP. ATP + NDP <=> ADP + Nucleoside triphosphate (R00331, EC 2.7.4.6). Catalysed by nucleoside-diphosphate kinase: ndk (LRS08_13915).

## Reaction sequence 2 (genes listed for only part of it)
1) IMP => Xanthosine 5'-phosphate. Reaction R01130.
2) Xanthosine 5'-phosphate => GMP. ATP + Xanthosine 5'-phosphate + Ammonia <=> AMP + Diphosphate + GMP (R01230, EC 6.3.5.2). Catalysed by GMP synthase (glutamine-hydrolysing): guaA (LRS08_19345). Alternatively: ATP + Xanthosine 5'-phosphate + L-Glutamine + H2O <=> AMP + Diphosphate + GMP + L-Glutamate (R01231, EC 6.3.5.2). Catalysed by GMP synthase (glutamine-hydrolysing): guaA.
3) GMP <=> GDP. Reaction R00332.
4) GDP <=> GTP. ATP + GDP <=> ADP + GTP (R00330, EC 2.7.4.6). Catalysed by nucleoside-diphosphate kinase: ndk.

## Further reactions
5-Phospho-alpha-D-ribose 1-diphosphate + L-Glutamine => 5-Phosphoribosylamine. 5-Phosphoribosylamine + Diphosphate + L-Glutamate <=> L-Glutamine + 5-Phospho-alpha-D-ribose 1-diphosphate + H2O (R01072, EC 2.4.2.14). Catalysed by amidophosphoribosyltransferase: purF (LRS08_15120).
5'-Phosphoribosyl-N-formylglycinamide => 2-(Formamido)-N1-(5'-phosphoribosyl)acetamidine. ATP + 5'-Phosphoribosyl-N-formylglycinamide + L-Glutamine + H2O <=> ADP + Orthophosphate + 2-(Formamido)-N1-(5'-phosphoribosyl)acetamidine + L-Glutamate (R04463, EC 6.3.5.3). Catalysed by phosphoribosylformylglycinamidine synthase subunit PurS: purS (LRS08_11955); phosphoribosylformylglycinamidine synthase subunit PurL: purL (LRS08_19270).
2-(Formamido)-N1-(5'-phosphoribosyl)acetamidine => Aminoimidazole ribotide. ATP + 2-(Formamido)-N1-(5'-phosphoribosyl)acetamidine <=> ADP + Orthophosphate + Aminoimidazole ribotide (R04208, EC 6.3.3.1). Catalysed by phosphoribosylformylglycinamidine cyclo-ligase: purM (LRS08_18225).
1-(5'-Phosphoribosyl)-5-amino-4-(N-succinocarboxamide)-imidazole <=> 1-(5'-Phosphoribosyl)-5-amino-4-imidazolecarboxamide. 1-(5'-Phosphoribosyl)-5-amino-4-(N-succinocarboxamide)-imidazole <=> Fumarate + 1-(5'-Phosphoribosyl)-5-amino-4-imidazolecarboxamide (R04559, EC 4.3.2.2). Catalysed by adenylosuccinate lyase: purB.
Hypoxanthine => Xanthine. Hypoxanthine + NAD+ + H2O <=> Xanthine + NADH + H+ (R01768, EC 1.17.1.4). Catalysed by xanthine dehydrogenase YagT iron-sulfur-binding subunit: paoA (LRS08_05135), paoA (LRS08_05330).
Xanthine => Urate. Xanthine + NAD+ + H2O <=> Urate + NADH + H+ (R02103, EC 1.17.1.4). Catalysed by xanthine dehydrogenase YagT iron-sulfur-binding subunit: paoA.
dADP <=> dATP. ATP + dADP <=> ADP + dATP (R01137, EC 2.7.4.6). Catalysed by nucleoside-diphosphate kinase: ndk.
ATP => AMP. ATP + H2O <=> AMP + Diphosphate (R00087, EC 3.6.1.9). Catalysed by nucleoside triphosphate diphosphatase: mazG (LRS08_18915).
dGDP <=> dGTP. ATP + dGDP <=> ADP + dGTP (R01857, EC 2.7.4.6). Catalysed by nucleoside-diphosphate kinase: ndk.
N6-Succino-2-amino-2'-deoxyadenylate => dZMP. N6-Succino-2-amino-2'-deoxyadenylate <=> dZMP + Fumarate (R12851, EC 4.3.2.2). Catalysed by adenylosuccinate lyase: purB.
dZDP => dZTP. dZDP + ATP <=> dZTP + ADP (R12853, EC 2.7.4.6). Catalysed by nucleoside-diphosphate kinase: ndk.
GTP => GMP. GTP + H2O <=> GMP + Diphosphate (R00426, EC 3.6.1.9). Catalysed by nucleoside triphosphate diphosphatase: mazG.
IDP <=> ITP. ATP + IDP <=> ADP + ITP (R00722, EC 2.7.4.6). Catalysed by nucleoside-diphosphate kinase: ndk.
ITP => IMP. ITP + H2O <=> IMP + Diphosphate (R00720, EC 3.6.1.66, 3.6.1.8). Catalysed by nucleoside triphosphate diphosphatase: mazG.
dIDP <=> dITP. ATP + dIDP <=> ADP + dITP (R03530, EC 2.7.4.6). Catalysed by nucleoside-diphosphate kinase: ndk.
Sulfate => Adenylyl sulfate. ATP + Sulfate <=> Diphosphate + Adenylyl sulfate (R00529, EC 2.7.7.4). Catalysed by sulfate adenylyltransferase subunit 2: cysD (LRS08_05535).

The pathway described above: Purine metabolism - Sphingomonas sp. J315
KEGG pathway spjn00230
Class: Metabolism > Nucleotide metabolism

## Modules complete in this genome
De novo purine biosynthesis, PRPP + glutamine => IMP (M00048)
Adenine ribonucleotide biosynthesis, IMP => ADP,ATP (M00049)
